One subsystem of bin66.mdl (vicru93/Community-scale-metabolic-modelling-in-AD), a genome-scale metabolic model of an organism or community that the file does not name: 19 reactions and 28 genes.
The model file names no subsystems; reactions are grouped by the subsystem or pathway that their identifiers have in BiGG, VMH, KEGG or MetaCyc, so a group may be only a fragment of its pathway.

1. Lead (Pb+2) ABC transporter
   H2O [cytosol] + ATP [cytosol] + Pb [cytosol] => ADP [cytosol] + Phosphate [cytosol] + H+ [cytosol] + Pb [extracellular space]
   Genes: A12_bin66_Anotacion_Arquea.CDS.1368 and A12_bin66_Anotacion_Arquea.CDS.1366 and A12_bin66_Anotacion_Arquea.CDS.1742 and A12_bin66_Anotacion_Arquea.CDS.1790
   MetaNetX MNXR136339

2. phosphate ABC transporter permease protein
   PPi [cytosol] + H+ [cytosol] => PPi [extracellular space] + H+ [extracellular space]
   Genes: A12_bin66_Anotacion_Arquea.CDS.2146 and A12_bin66_Anotacion_Arquea.CDS.2146_mRNA
   MetaNetX MNXR136581

3. Cadmium-translocating P-type ATPase, EC 3.6.3.3, 3.6.3.46
   H2O [cytosol] + ATP [cytosol] + Cd2+ [cytosol] => ADP [cytosol] + Phosphate [cytosol] + H+ [cytosol] + Cd2+ [extracellular space]
   Genes: A12_bin66_Anotacion_Arquea.CDS.1368 and A12_bin66_Anotacion_Arquea.CDS.1366 and A12_bin66_Anotacion_Arquea.CDS.1742 and A12_bin66_Anotacion_Arquea.CDS.1790
   MetaNetX MNXR96495

4. Copper transport via ABC system
   H2O [cytosol] + ATP [cytosol] + Cu2+ [extracellular space] => ADP [cytosol] + Phosphate [cytosol] + Cu2+ [cytosol] + H+ [cytosol]
   Genes: A12_bin66_Anotacion_Arquea.CDS.1368 and A12_bin66_Anotacion_Arquea.CDS.1366 and A12_bin66_Anotacion_Arquea.CDS.1742 and A12_bin66_Anotacion_Arquea.CDS.1790
   MetaNetX MNXR96952

5. phosphate-transporting ATPase, EC 3.6.3.27, 7.3.2.1
   H2O [cytosol] + ATP [cytosol] + Phosphate [extracellular space] => ADP [cytosol] + 2 Phosphate [cytosol] + H+ [cytosol]
   Genes: A12_bin66_Anotacion_Arquea.CDS.2340_mRNA and A12_bin66_Anotacion_Arquea.CDS.2336_mRNA and A12_bin66_Anotacion_Arquea.CDS.2337_mRNA and A12_bin66_Anotacion_Arquea.CDS.2338 and A12_bin66_Anotacion_Arquea.CDS.2339_mRNA and A12_bin66_Anotacion_Arquea.CDS.2336 and A12_bin66_Anotacion_Arquea.CDS.2340 and A12_bin66_Anotacion_Arquea.CDS.2339 and A12_bin66_Anotacion_Arquea.CDS.2338_mRNA and A12_bin66_Anotacion_Arquea.CDS.2337
   MetaNetX MNXR102870

6. zinc transport via ABC system, EC 3.A.1.15.-, 7.2.2.s
   H2O [cytosol] + ATP [cytosol] + Zn2+ [extracellular space] => ADP [cytosol] + Phosphate [cytosol] + Zn2+ [cytosol] + H+ [cytosol]
   Genes: A12_bin66_Anotacion_Arquea.CDS.1817_mRNA and A12_bin66_Anotacion_Arquea.CDS.1818_mRNA and A12_bin66_Anotacion_Arquea.CDS.1819_mRNA and A12_bin66_Anotacion_Arquea.CDS.1818 and A12_bin66_Anotacion_Arquea.CDS.1817 and A12_bin66_Anotacion_Arquea.CDS.1819
   Rhea 29796; MetaNetX MNXR105281

7. sulfate transport in via proton symport, EC 2.A.53.-.-
   Sulfate [extracellular space] + H+ [extracellular space] <=> Sulfate [cytosol] + H+ [cytosol]
   Genes: A12_bin66_Anotacion_Arquea.CDS.947 and A12_bin66_Anotacion_Arquea.CDS.947_mRNA
   MetaNetX MNXR104466

8. Biotin ABC transporter
   H2O [cytosol] + ATP [cytosol] + BIOT [extracellular space] => ADP [cytosol] + Phosphate [cytosol] + H+ [cytosol] + BIOT [cytosol]
   Genes: A12_bin66_Anotacion_Arquea.CDS.109_mRNA and A12_bin66_Anotacion_Arquea.CDS.109
   MetaNetX MNXR134811

9. sul00010_c
   Formate [cytosol] + 3 H+ [cytosol] + 2 Cytochrome c3+ [cytosol] => CO2 [cytosol] + H+ [extracellular space] + 2 Cytochrome c2+ [cytosol]
   Genes: A12_bin66_Anotacion_Arquea.CDS.1068 and A12_bin66_Anotacion_Arquea.CDS.1068_mRNA

10. Tetrathionate transport in via proton symport
   H+ [extracellular space] + Tetrathionate [extracellular space] <=> H+ [cytosol] + Tetrathionate [cytosol]
   MetaNetX MNXR135015

11. Methane Transport
   Methane [extracellular space] <=> Methane [cytosol]
   MetaNetX MNXR96664

12. ATP phosphohydrolase (ferric-ion-transporting), EC 3.6.3.30
   H2O [cytosol] + ATP [cytosol] + fe3 [extracellular space] => ADP [cytosol] + Phosphate [cytosol] + H+ [cytosol] + fe3 [cytosol]
   Rhea 12333; MetaNetX MNXR99525

13. D-lactate transport via proton symport (periplasm)
   H+ [extracellular space] + D-Lactate [extracellular space] <=> H+ [cytosol] + D-Lactate [cytosol]
   MetaNetX MNXR97838

14. Glutathione transport via proton symport
   GSH [extracellular space] + H+ [extracellular space] => GSH [cytosol] + H+ [cytosol]
   MetaNetX MNXR137062

15. 4-Aminobenzoate mitochondrial transport via symport
   H+ [extracellular space] + ABEE [extracellular space] => ABEE [cytosol] + H+ [cytosol]
   MetaNetX MNXR94996

16. chorismate transport in/out via proton symport
   H+ [extracellular space] + Chorismate [extracellular space] => H+ [cytosol] + Chorismate [cytosol]
   MetaNetX MNXR96710

17. L-tryptophan transport in via proton symport, EC 2.A.3.1.-
   L-Tryptophan [extracellular space] + H+ [extracellular space] => L-Tryptophan [cytosol] + H+ [cytosol]
   MetaNetX MNXR104950

18. monosaccharide-transporting ATPase, EC 3.6.3.17
   H2O [cytosol] + ATP [cytosol] + D-Ribose [extracellular space] => ADP [cytosol] + Phosphate [cytosol] + H+ [cytosol] + D-Ribose [cytosol]
   MetaNetX MNXR104034

19. GMP transport via proton symport
   H+ [extracellular space] + GMP [extracellular space] => H+ [cytosol] + GMP [cytosol]
   MetaNetX MNXR100385

Genes: A12_bin66_Anotacion_Arquea.CDS.1368, A12_bin66_Anotacion_Arquea.CDS.1366, A12_bin66_Anotacion_Arquea.CDS.1742, A12_bin66_Anotacion_Arquea.CDS.1790, A12_bin66_Anotacion_Arquea.CDS.2146, A12_bin66_Anotacion_Arquea.CDS.2146_mRNA, A12_bin66_Anotacion_Arquea.CDS.2340_mRNA, A12_bin66_Anotacion_Arquea.CDS.2336_mRNA, A12_bin66_Anotacion_Arquea.CDS.2337_mRNA, A12_bin66_Anotacion_Arquea.CDS.2338, A12_bin66_Anotacion_Arquea.CDS.2339_mRNA, A12_bin66_Anotacion_Arquea.CDS.2336, A12_bin66_Anotacion_Arquea.CDS.2340, A12_bin66_Anotacion_Arquea.CDS.2339, A12_bin66_Anotacion_Arquea.CDS.2338_mRNA, A12_bin66_Anotacion_Arquea.CDS.2337, A12_bin66_Anotacion_Arquea.CDS.1817_mRNA, A12_bin66_Anotacion_Arquea.CDS.1818_mRNA, A12_bin66_Anotacion_Arquea.CDS.1819_mRNA, A12_bin66_Anotacion_Arquea.CDS.1818, A12_bin66_Anotacion_Arquea.CDS.1817, A12_bin66_Anotacion_Arquea.CDS.1819, A12_bin66_Anotacion_Arquea.CDS.947, A12_bin66_Anotacion_Arquea.CDS.947_mRNA, A12_bin66_Anotacion_Arquea.CDS.109_mRNA, A12_bin66_Anotacion_Arquea.CDS.109, A12_bin66_Anotacion_Arquea.CDS.1068, A12_bin66_Anotacion_Arquea.CDS.1068_mRNA

Subsystem: Transport